495.31 (emmamglass/PATHGENN): Glyoxylate and dicarboxylate metabolism
Organism: Neisseria elongata
8 reactions and 21 genes.
The model file names no subsystems; reactions are grouped by the subsystem or pathway that their identifiers have in BiGG, VMH, KEGG or MetaCyc, so a group may be only a fragment of its pathway.
The model names genes by KEGG entries, such as nel:NELON_03055. These are probably homologs, not this organism's own genes.

1. 2-Keto-4-Hydroxyglutaric Aldolase (rxn18964_c), EC 4.1.3.16, 4.1.3.42
   4-Hydroxy-2-oxoglutarate ⇌ Pyruvate + Glyoxalate  (cytosol)
   Genes: nel:NELON_03055

2. Glycolate dehydrogenase (NAD) (rxn34300_c), EC 1.1.1.26, 1.1.1.29, 1.1.99.14
   NAD + Glycolate ⇌ NADH + Glyoxalate + H+  (cytosol)
   Genes: nel:NELON_11255

3. ICL (rxn38159_c), EC 4.1.3.1
   D-threo-Isocitric acid ⇌ Succinate + Glyoxalate  (cytosol)
   Genes: nel:NELON_06515

4. Glycolaldehyde Dehydrogenase (rxn31785_c), EC 1.2.1.21
   Glycolaldehyde + H2O + NAD → NADH + 2 H+ + Glycolate  (cytosol)
   Genes: nel:NELON_11620

5. (S)-2-Hydroxy-Acid Oxidase (rxn34231_c), EC 1.1.3.15
   O2 + Glycolate → H2O2 + Glyoxalate  (cytosol)
   Genes: nel:NELON_07215 or tcm:HL41_07295 or tvr:TVD_12460 or nel:NELON_08205 or salq:SYNTR_0823 or nwe:SAMEA3174300_1201 or brn:D1F64_04250

6. Phosphoglycolate Phosphatase, Glyoxysomal (rxn35247_c), EC 3.1.3.18
   2-Phosphoglycolate + H2O → Phosphate + Glycolate  (cytosol)
   Genes: sus:Acid_7073 or nel:NELON_07725 or amk:AMBLS11_10075 or nel:NELON_01775

7. Nad+ Oxidoreductase (rxn33328_c), EC 1.17.1.9, 1.2.1.2
   NAD + Formate → NADH + CO2  (cytosol)
   Genes: sul:SYO3AOP1_0029

8. Aminomethyltransferase (rxn19763_c), EC 1.4.4.2, 1.8.1.4, 2.1.2.10
   NAD + Glycine + Tetrahydrofolate ⇌ NADH + CO2 + NH3 + 5-10-Methylenetetrahydrofolate  (cytosol)
   Genes: age:AA314_08926 or nel:NELON_09960 or nmj:NM96_06930 or nel:NELON_03260 or nel:NELON_06435